ArabidopsisCoreModel (emilpaulitz/PCM), a genome-scale metabolic model of Arabidopsis thaliana: subsystems with one or two reactions
The model file names no subsystems; reactions are grouped by the subsystem or pathway that their identifiers have in BiGG, VMH, KEGG or MetaCyc, so a group may be only a fragment of its pathway.

starch degradation
1. disproportionating enzyme, EC 2.4.1.25
   Starch, X+1 glucose units + Maltose => Starch, X+2 glucose units + D-Glucose  (cytosol)
   Genes: DPE1 [AT5G64860] or DPE2 [AT2G40840]
2. (starch) phosphorylase, EC 2.4.1.1
   Starch, X+2 glucose units + Orthophosphate => Starch, X+1 glucose units + D-Glucose 1-phosphate  (cytosol)
   Genes: PHS2 [AT3G46970]

Streptomycin biosynthesis
1. Hexokinase, EC 2.7.1.1
   D-Glucose + ATP => D-Glucose 6-phosphate + ADP + H+  (cytosol)
   Genes: HXK2 [AT2G19860]

Methane metabolism
1. FBP aldolase, EC 4.1.2.13
   D-Glyceraldehyde 3-phosphate + Dihydroxyacetone phosphate <=> D-Fructose 1,6-bisphosphate  (cytosol)
   Genes: FBA7 [AT4G26520] or FBA5 [AT4G26530] or FBA8 [AT3G52930] or FBA6 [AT2G36460] or FBA4 [AT5G03690]
2. FBPase_c, EC 3.1.3.11
   D-Fructose 1,6-bisphosphate + H2O => Orthophosphate + D-Fructose 6-phosphate  (cytosol)
   Genes: FBP [AT1G43670]

Pentose and glucuronate interconversions
1. UDPG pyrophosphorylase, EC 2.7.7.9
   H+ + D-Glucose 1-phosphate + Uridine triphosphate <=> UDP-Glucose + Diphosphate  (cytosol)
   Genes: UGP2 [AT5G17310] or UGP1 [AT3G03250]

trehalose synthesis
1. UDPG:G6P glucosyltransferase, EC 2.4.1.15
   D-Glucose 6-phosphate + UDP-Glucose => Uridine diphosphate + Trehalose 6-phosphate  (cytosol)
   Genes: TPS10 [AT1G60140] or TPS11 [AT2G18700] or TPS1 [AT1G78580] or TPS2 [AT1G16980] or TPS3 [AT1G17000] or TPS7 [AT1G06410]
2. Tre phosphatase, EC 3.1.3.12
   H2O + Trehalose 6-phosphate => Orthophosphate + Trehalose  (cytosol)
   Genes: TPPC [AT1G22210] or TPPD [AT1G35910] or TPPE [AT2G22190] or TPPF [AT4G12430] or TPPG [AT4G22590] or TPPH [AT4G39770] or TPPJ [AT5G65140]

actyl-coenzyme A synthesis
1. ATP-Cit lyase, EC 2.3.3.8
   ATP + Citrate + CoA => ADP + Orthophosphate + Oxaloacetate + Acetyl-Coenzyme A  (cytosol)
   Genes: (ACLA-1 [AT1G10670] or ACLA-2 [AT1G60810] or ACLA-3 [AT1G09430]) and (ACLB-1 [AT3G06650] or ACLB-2 [AT5G49460])

pyrophosphate recycling
1. inorganic PPiase, EC 3.6.1.1
   H2O + Diphosphate => H+ + 2 Orthophosphate  (cytosol)
   Genes: PPa3 [AT2G46860] or PPa1 [AT1G01050] or PPa4 [AT3G53620] or PPa2 [AT2G18230]
2. PPi-dep.  Phosphofructokinase, EC 2.7.1.90
   D-Fructose 6-phosphate + Diphosphate <=> H+ + Orthophosphate + D-Fructose 1,6-bisphosphate  (cytosol)
   Genes: AT1G20950 or AT1G76550 or AT1G12000 or MEE51 [AT4G04040]

THF recycling
1. Dihydrofolate reductase, EC 1.5.1.3
   NADPH + Dihydrofolate => NADP+ + 5,6,7,8-Tetrahydrofolate  (cytosol)
   Genes: AT2G21550 or THY-1 [AT2G16370]

TRX recycling
1. Thioredoxin reductase, EC 1.8.1.9
   NADPH + Oxidized thioredoxin => NADP+ + Reduced thioredoxin  (cytosol)
   Genes: NTRB [AT4G35460] or NTRA [AT2G17420] or NTRC [AT2G41680]

nitrate assimilation
1. NO3 reductase, EC 1.7.1.1
   NADH + Nitrate => H2O + NAD+ + Nitrite  (cytosol)
   Genes: NIA1 [AT1G77760] or NIA2 [AT1G37130]
2. NO3 reductase, EC 1.7.1.3
   NADPH + Nitrate <=> H2O + NADP+ + Nitrite  (cytosol)
   Genes: NIA1 [AT1G77760] or NIA2 [AT1G37130]

carbon fixation
1. HCO3 dehydratase, EC 4.2.1.1
   H2O + CO2 => H+ + Bicarbonate  (cytosol)
   Genes: ACA5 [AT1G08065] or ACA3 [AT5G04180] or ACA4 [AT4G20990] or ACA6 [AT4G21000] or ACA2 [AT2G28210] or ACA1 [AT3G52720] or BCA3 [AT1G23730] or CA2 [AT5G14740]

alanine synthesis
1. Ala transaminase, EC 2.6.1.2
   Pyruvate + L-Glutamate <=> 2-Oxoglutarate + L-Alanine  (mitochondrion)
   Genes: ALAAT2 [AT1G72330] or PYD4 [AT3G08860] or AlaAT1 [AT1G17290]
2. Ala transaminase, EC 2.6.1.2
   L-Glutamate + Pyruvate <=> 2-Oxoglutarate + L-Alanine  (peroxisome)
   Genes: GGT1 [AT1G23310] or AOAT2 [AT1G70580]

Alanine, aspartate and glutamate metabolism
1. Asn synthase, EC 6.3.5.4
   ATP + H2O + L-Glutamine + L-Aspartate => H+ + Diphosphate + Adenosine 5-phosphate + L-Glutamate + L-Asparagine  (cytosol)
   Genes: ASN2 [AT5G65010] or ASN3 [AT5G10240] or ASN1 [AT3G47340]

glutamine synthesis
1. Gln synthetase, EC 6.3.1.2
   ATP + L-Glutamate + Ammonia => ADP + H+ + Orthophosphate + L-Glutamine  (cytosol)
   Genes: GSR 1 [AT5G37600] or GLN1.3 [AT3G17820] or GLN1;4 [AT5G16570] or GSR2 [AT1G66200]
2. Gln synthetase, EC 6.3.1.2
   ATP + Ammonia + L-Glutamate => H+ + ADP + Orthophosphate + L-Glutamine  (mitochondrion)
   Genes: GS2 [AT5G35630]

glycine synthesis
1. Thr aldolase, EC 4.1.2.5
   L-Threonine => Acetaldehyde + Glycine  (cytosol)
   Genes: THA1 [AT1G08630]
2. ACD oxidoreductase, EC 1.2.1.3
   H2O + NAD+ + Acetaldehyde => H+ + NADH + Acetate  (cytosol)
   Genes: ALDH22A1 [AT3G66658] or ALDH2C4 [AT3G24503] or ALDH3F1 [AT4G36250] or ALDH3H1 [AT1G44170] or ALDH7B4 [AT1G54100]

One carbon pool by folate
1. 5M-THF oxidoreductase, EC 1.5.1.20
   NADH + 5,10-Methylenetetrahydrofolate => NAD+ + 5-Methyltetrahydrofolate  (cytosol)
   Genes: MTHFR2 [AT2G44160] or MTHFR1 [AT3G59970]

serine racemization
1. Ser racemase, EC 4.3.1.18
   L-Serine => Pyruvate + Ammonia  (cytosol)
   Genes: SR [AT4G11640]

CTP synthesis
1. CTP synthase, EC 6.3.4.2
   ATP + H2O + Uridine triphosphate + L-Glutamine => ADP + 2 H+ + Orthophosphate + L-Glutamate + Cytidine triphosphate  (cytosol)
   Genes: emb2742 [AT3G12670] or AT4G02120 or AT4G20320 or AT2G34890 or AT1G30820

maintenance
1. Maintenance
   H2O + ATP => H+ + ADP + Orthophosphate  (mitochondrion)
2. Amino acid composition
   L-Glutamine + L-Aspartate + L-Glutamate + L-Asparagine + L-Serine + L-Cysteine + L-Threonine + Glycine + L-Methionine + L-Proline + L-Alanine + L-Arginine + L-Lysine + L-Histidine + L-Isoleucine + L-Leucine + L-Phenylalanine + L-Tryptophan + L-Tyrosine + L-Valine =>  (cytosol)

Cysteine and methionine metabolism
1. Met adenosyltransferase, EC 2.5.1.6
   ATP + H2O + L-Methionine => H+ + Orthophosphate + Diphosphate + Adenosylmethionine  (cytosol)
   Genes: SAM1 [AT1G02500] or MAT3 [AT2G36880] or SAM-2 [AT4G01850] or MTO3 [AT3G17390]

Tyrosine metabolism
1. 3,4-Dihydroxyphenylethyleneglycol_NAD+ oxidoreductase, EC 1.1.1.1
   H+ + 3,4-Dihydroxymandelaldehyde + NADH <=> NAD+ + 3,4-Dihydroxyphenylethyleneglycol  (chloroplast)
   Genes: sll0990
2. 4-Hydroxyphenylpyruvate oxygen oxidoreductase, EC 1.13.11.27
   O2 + 3-(4-Hydroxyphenyl)pyruvate => CO2 + Homogentisate  (chloroplast)
   Genes: slr0090

Glycolysis/Gluconeogensis/Butanoate metabolism
1. pyruvate acetaldehydetransferase (decarboxylating), EC 2.2.1.6
   2 H+ + Pyruvate + Thiamin diphosphate => CO2 + 2-(alpha-Hydroxyethyl)thiamine diphosphate  (chloroplast)
   Genes: sll0065 and sll1981 and slr2088

Amino acid metabolism: Valine, Leucine and Isoleucine biosynthesis
1. acetolactate synthase, EC 2.2.1.6
   Pyruvate + 2-(alpha-Hydroxyethyl)thiamine diphosphate => H+ + Thiamin diphosphate + 2-Acetolactate  (chloroplast)
   Genes: sll0065 and sll1981 and slr2088

Tryptophan metabolism
1. aldehyde dehydrogenase (indole-3-acetaldehyde, NAD), EC 1.2.1.19
   H2O + NAD+ + Indole-3-acetaldehyde => 2 H+ + NADH + Indole-3-acetate  (chloroplast)
   Genes: slr0091

Urea cycle/amino group metabolism
1. arginase, EC 3.5.3.1
   H2O + L-Arginine => L-Ornithine + Urea  (chloroplast)
   Genes: sml0007

Glycine, serine, alanine, and threonine metabolism
1. aspartate kinase, irreversible, EC 2.7.2.4
   ATP + L-Aspartate => ADP + 4-Phospho-L-aspartate  (chloroplast)
   Genes: slr0657
2. homoserine dehydrogenase (NADH), EC 1.1.1.3
   NAD+ + L-Homoserine <=> H+ + NADH + L-Aspartate 4-semialdehyde  (chloroplast)
   Genes: sll0455

Biomass and maintenance functions
1. ATP maintenance requirement, EC 3.6.1.15, 3.6.1.3, 3.6.1.5
   H2O + ATP => H+ + ADP + Orthophosphate  (chloroplast)

beta-Alanine metabolism
1. beta-Aminopropion aldehyde NAD+ oxidoreductase, EC 1.2.1.3
   H2O + NAD+ + beta-Aminopropion aldehyde => 2 H+ + NADH + beta-Alanine  (chloroplast)
   Genes: slr0091

Heme Degradation
1. Heme oxygenase 1, EC 1.14.99.3
   5 H+ + 3 O2 + 3 NADPH + Heme => 3 H2O + 3 NADP+ + CO + Biliverdin + Fe2+  (chloroplast)
   Genes: sll1184 or sll1875
2. Nad(p)h biliverdin reductase, EC 1.3.1.24
   H+ + NADPH + Biliverdin => NADP+ + Bilirubin  (chloroplast)
   Genes: slr1784

ROS Detoxification
1. catalase, EC 1.11.1.6
   2 Hydrogen peroxide => 2 H2O + O2  (chloroplast)
   Genes: sll1987

Cofactor and Prosthetic Group Biosynthesis, Porphyrin and Chlorophyll Metabolism
1. cobaltochelatase, EC 6.6.1.2
   H2O + ATP + Cobalt ion + Hydrogenobyrinate a,c diamide => 2 H+ + ADP + Orthophosphate + Cob(II)yrinate a,c diamide  (chloroplast)
   Genes: sll1890 or slr1211

Transport, extracellular
1. co transport via diffusion (extracellular to periplasm)
   CO [cytosol] <=> Carbon mono [periplasm]

Nucleotide Metabolism
1. CTP synthase (NH3), EC 6.3.4.2
   ATP + Ammonia + UTP => H+ + ADP + Orthophosphate + CTP  (chloroplast)
   Genes: sll1443

Nitrogen metabolism
1. Cyanate aminohydrolase, EC 1.3.1.83
   2 H+ + HCO3 + Cyanate => 2 CO2 + Ammonia  (chloroplast)
   Genes: slr0899
2. L-glutamate ferredoxin oxidoreductase, EC 1.4.7.1
   2 H+ + 2-Oxoglutarate + L-Glutamine + 2 Reduced ferredoxin => 2 L-Glutamate + 2 Oxidized ferredoxin  (chloroplast)
   Genes: sll1499

cyanophycin metabolism
1. cyanophycinase, EC 3.4.15.6
   2 H2O + Cyanophycin => L-Aspartate + L-Arginine + Cyanophycin polymer  (chloroplast)
   Genes: slr2001
2. cyanophycin synthetase, EC 6.3.2.29, 6.3.2.30
   2 ATP + L-Aspartate + L-Arginine + Cyanophycin polymer => 2 H+ + 2 ADP + 2 Orthophosphate + Cyanophycin  (chloroplast)
   Genes: slr2002

Lysine metabolism
1. LL-diaminopimelate aminotransferase, EC 2.6.1.83
   2-Oxoglutarate + LL-2,6-Diaminoheptanedioate => H2O + H+ + L-Glutamate + 2,3,4,5-Tetrahydrodipicolinate  (chloroplast)
   Genes: sll0480

Pyrimidine metabolism
1. dCTP deaminase, EC 3.5.4.13
   H2O + CTP => Ammonia + UTP  (chloroplast)
   Genes: sll1258
2. pyruvate kinase(5), EC 2.7.1.40
   H+ + Phosphoenolpyruvate + IDP => Pyruvate + ITP  (chloroplast)
   Genes: sll0587 or sll1275

Folate biosynthesis
1. dihydroneopterin aldolase, EC 4.1.2.25
   2-Amino-4-hydroxy-6-(D-erythro-1,2,3-trihydroxypropyl)-7,8-dihydropteridine => Glycolaldehyde + 2-Amino-4-hydroxy-6-hydroxymethyl-7,8-dihydropteridine  (chloroplast)
   Genes: slr1626

Riboflavin metabolism
1. GTP cyclohydrolase II, EC 3.5.4.25
   3 H2O + GTP => 2 H+ + Diphosphate + Formate + 2,5-Diamino-6-(5-phospho-D-ribosylamino)pyrimidin-4(3H)-one  (chloroplast)
   Genes: sll1894
2. diaminohydroxyphosphoribosylaminopyrimidine deaminase, EC 3.5.4.26
   H2O + 2,5-Diamino-6-(5-phospho-D-ribosylamino)pyrimidin-4(3H)-one => H+ + Ammonia + 5-Amino-6-(5''-phosphoribosylamino)uracil  (chloroplast)
   Genes: slr0066

Phylloquinone biosynthesis
1. demethylphylloquinone methyltransferase, EC 2.1.1.163
   S-Adenosyl-L-methionine + 2-Phytyl-1,4-naphthoquinone => H+ + S-Adenosyl-L-homocysteine + Phylloquinone  (chloroplast)
   Genes: sll1653

Polyprenyl Metabolism
1. decaprenyl synthase, EC 2.5.1.-
   7 Isopentenyl diphosphate + trans,trans-Farnesyl diphosphate => 7 Diphosphate + all trans Decaprenyl diphosphate  (chloroplast)
   Genes: sll0506
2. undecaprenyl-diphosphate synthase, EC 2.5.1.31
   Isopentenyl diphosphate + all trans Decaprenyl diphosphate => Diphosphate + di-trans,poly-cis-Undecaprenyl diphosphate  (chloroplast)
   Genes: sll0506

Photorespiration/Glyoxylate Degredation
1. oxalate decarboxylase, EC 4.1.1.2
   H+ + Oxalate => CO2 + Formate  (chloroplast)
   Genes: sll1358
2. Formate Dehydrogenase (ferrocytochrome c6), EC 1.2.2.1
   Formate [chloroplast] + 2 Ferricytochrome c [thylakoidLumen] => H+ [chloroplast] + CO2 [chloroplast] + 2 Ferrocytochrome c [thylakoidLumen]
   Genes: sll1359

Cholesterol metabolism
1. farnesyltranstransferase, EC 2.5.1.29
   Isopentenyl diphosphate + trans,trans-Farnesyl diphosphate => Diphosphate + Geranylgeranyl diphosphate  (chloroplast)
   Genes: slr0739

Heme synthesis
1. glutamate-1-semialdehyde aminotransferase, EC 5.4.3.8
   (S)-4-Amino-5-oxopentanoate => 5-Aminolevulinate  (chloroplast)
   Genes: sll0017

Central Metabolism
1. glycerol-3-phosphate dehydrogenase (FAD), EC 1.1.99.5
   FAD + sn-Glycerol 3-phosphate => Dihydroxyacetone phosphate + FADH2  (chloroplast)
   Genes: sll1085
2. ribulose-bisphosphate carboxylase, EC 4.1.1.39
   CO2 + H2O + D-Ribulose 1,5-bisphosphate => 2 3-Phospho-D-glycerate + 2 H+ + Photorespiration pseudo-metabolite  (carboxysome)
   Genes: slr0009 and slr0012

Galactose metabolism
1. galactokinase, EC 2.7.1.6
   ATP + D-Galactose => H+ + ADP + alpha-D-Galactose 1-phosphate  (chloroplast)
2. UTP-glucose-1-phosphate uridylyltransferase, EC 2.7.7.9
   H+ + UTP + D-Glucose 1-phosphate <=> UDP-glucose + Diphosphate  (chloroplast)
   Genes: slr0306

Terpenoid Biosynthesis
1. geranylgeranyl diphosphate reductase, EC 1.3.1.83
   3 H+ + 3 NADPH + Geranylgeranyl diphosphate => 3 NADP+ + Phytyl diphosphate  (chloroplast)
   Genes: sll1091

Glycine and Serine Metabolism
1. glycine hydroxymethyltransferase, reversible, EC 2.1.2.1
   5,6,7,8-Tetrahydrofolate + L-Serine <=> H2O + Glycine + 5,10-Methylenetetrahydrofolate  (chloroplast)
   Genes: sll1931
2. glycine aminotransferase, EC 2.6.1.4
   L-Glutamate + Glyoxylate => 2-Oxoglutarate + Glycine  (chloroplast)
   Genes: sll1559

Glyoxylate Metabolism
1. glyoxylate carboligase, EC 4.1.1.47
   H+ + 2 Glyoxylate => CO2 + 2-Hydroxy-3-oxopropanoate  (chloroplast)
   Genes: sll1981
2. glycerate kinase (3PG production), EC 2.7.1.31
   ATP + Glycerate => H+ + ADP + (R)-3-phosphoglycerate  (chloroplast)
   Genes: slr1840

Glycerolipid metabolism
1. D-Glyceraldehyde dehydrogenase, EC 1.2.1.3
   H2O + NAD+ + D-Glyceraldehyde <=> 2 H+ + Glycerate + NADH  (chloroplast)
   Genes: slr0091

Glutathione metabolism
1. glutathione peridoxase, EC 1.11.1.9
   Hydrogen peroxide + 2 Glutathione => 2 H2O + Glutathione disulfide  (chloroplast)
   Genes: slr1171 or slr1992
2. glutathione hydralase (periplasmic), EC 2.3.2.2
   H2O + Glutathione => L-Glutamate + Cys-Gly  (chloroplast)
   Genes: slr1269

Nucleotide interconversion
1. GTP hydrolase, EC 3.6.5.2
   H2O + GTP => H+ + Orthophosphate + GDP  (chloroplast)
   Genes: sll0830 and sll1098 and sll1099 and slr1463 and slr0402

Hydrogen production
1. Bidirectional [NiFe] Hydrogenase, EC 1.12.1.3, 1.12.1.5
   H+ + NADPH <=> NADP+ + Hydrogen  (chloroplast)
   Genes: sll1220 and sll1221 and sll1223 and sll1224 and sll1226

Transport, Outer Membrane
1. Bicarbonate transport via diffusion (extracellular to periplasm)
   HCO3 [cytosol] <=> hco3_p__91__z__93__ [periplasm]

Anaplerotic Reactions
1. malic enzyme (NAD), EC 1.1.1.38
   Malate + NADP+ => CO2 + Pyruvate + NADPH  (chloroplast)
   Genes: slr0721
2. inorganic diphosphatase, EC 3.6.1.1
   H2O + Diphosphate => H+ + 2 Orthophosphate  (chloroplast)
   Genes: slr1622

Inositol phosphate metabolism
1. myo-Inositol-1-phosphate synthase, EC 5.5.1.4
   D-Glucose 6-phosphate => 1D-myo-Inositol 3-phosphate  (chloroplast)
   Genes: sll1722 or sll1981

Transport, periplasmatic
1. manganese (Mn+2) transport in via ABC system (periplasm)
   H2O [chloroplast] + ATP [chloroplast] + Manga [periplasm] => H+ [chloroplast] + ADP [chloroplast] + Orthophosphate [chloroplast] + Manganese [chloroplast]
   Genes: sll1598 and sll1599 and sll1600

NAD Metabolism
1. NAD synthase (glutamine-hydrolysing), EC 6.3.5.1
   H2O + ATP + L-Glutamine + Deamino-NAD+ => H+ + NAD+ + Adenosine 5-phosphate + L-Glutamate + Diphosphate  (chloroplast)
   Genes: slr1691
2. NMN synthetase, EC 2.4.2.12
   H+ + 5-Phosphoribosyl 1-pyrophosphate + Nicotinamide => Diphosphate + NMN  (chloroplast)
   Genes: slr0788

Nucleotides
1. nucleoside-diphosphate kinase (ATP dIDP), EC 2.7.4.6
   ATP + dIDP <=> ADP + dITP  (chloroplast)
   Genes: sll1852
2. sulfate adenylyltransferase, EC 2.7.7.4
   H+ + ATP + Sulfate => Diphosphate + Adenylyl sulfate  (chloroplast)
   Genes: slr1165

Cofactor biosynthesis: Vitamin B12
1. precorrin-8X methylmutase, EC 5.4.1.2
   H+ + Precorrin 8X <=> Hydrogenobyrinate  (chloroplast)
   Genes: sll0794 or sll0916 or slr1467
2. Precorrin 5 <=> Precorrin 6X, EC 2.1.1.152
   H2O + S-Adenosyl-L-methionine + Precorrin 5 => H+ + Acetate + S-Adenosyl-L-homocysteine + Precorrin 6X  (chloroplast)
   Genes: slr1538

Gluconeogenesis
1. pyruvate dehydrogenase (lipoamide), EC 1.2.4.1
   H+ + Pyruvate + Lipoamide => CO2 + S-Acetyldihydrolipoamide  (chloroplast)
   Genes: sll1721
2. pyruvate dehydrogenase (dihydrolipoamide) reversible, EC 2.3.1.12
   CoA + S-Acetyldihydrolipoamide <=> Acetyl-CoA + Dihydrolipoamide  (chloroplast)
   Genes: sll1841

TCA cycle
1. dihydrolipoylprotein:NAD+ oxidoreductase, EC 1.8.1.4
   NAD+ + Dihydrolipoamide <=> H+ + NADH + Lipoamide  (chloroplast)
   Genes: slr1096

PHB byosynthesis
1. PHB synthetase, EC 2.3.1.-
   (R)-3-Hydroxybutanoyl-CoA <=> CoA + Poly-beta-hydroxybutyrate  (chloroplast)
   Genes: slr1829 and slr1830

Respiration
1. polyphosphate kinase, EC 2.7.4.1
   ATP + Diphosphate <=> ADP + Triphosphate  (chloroplast)
   Genes: sll0290

CoA Biosynthesis
1. phosphopantothenate-cysteine ligase (CTP), EC 6.3.2.5
   L-Cysteine + CTP + D-4''-Phosphopantothenate => H+ + Diphosphate + CMP + (R)-4''-Phosphopantothenoyl-L-cysteine  (chloroplast)
   Genes: sll0250

Phenylalanine metabolism
1. Phenylpyruvate oxygen oxidoreductase (hydroxylating,decarboxylating), EC 1.13.11.27
   O2 + Phenylpyruvate => CO2 + 2-Hydroxyphenylacetate  (chloroplast)
   Genes: slr0090

Peptidoglycan biosynthesis
1. Peptidoglycan subunit synthesis Synechocystis sp. PCC6803, EC 2.4.1.129
   Undecaprenyl-diphospho-N-acetylmuramoyl-(N-acetylglucosamine)-L-alanyl-D-glutamyl-meso-2,6-diaminopimeloyl-D-alanyl-D-alanine => H+ + di-trans,poly-cis-Undecaprenyl diphosphate + Peptidoglycan  (chloroplast)
   Genes: sll1833 or slr1710
2. Flypase
   Peptidoglycan [chloroplast] => Peptidogl [periplasm]
   Genes: slr0488

Purine synthesis
1. phosphoribosylglycinamide synthetase, EC 6.3.4.13
   ATP + Glycine + 5-Phosphoribosylamine => H+ + ADP + Orthophosphate + 5''-Phosphoribosylglycinamide  (chloroplast)
   Genes: slr1159
2. phosphoribosylaminoimidazolesuccinocarboxamide synthase, EC 6.3.2.6
   ATP + L-Aspartate + 1-(5-Phospho-D-ribosyl)-5-amino-4-imidazolecarboxylate <=> H+ + ADP + Orthophosphate + 1-(5''-Phosphoribosyl)-5-amino-4-(N-succinocarboxamide)-imidazole  (chloroplast)
   Genes: slr1226

Calvin cycle/Pentose phosphate pathway
1. phosphoribulokinase, EC 2.7.1.19
   ATP + D-Ribulose 5-phosphate => H+ + ADP + D-Ribulose 1,5-bisphosphate  (chloroplast)
   Genes: sll1525

Tetrahydrobiopterin
1. 6-pyruvoyltetrahydropterin synthase, EC 4.2.3.12
   7,8-Dihydroneopterin 3''-triphosphate => Triphosphate + 6-Pyruvoyl-5,6,7,8-tetrahydropterin  (chloroplast)
   Genes: sll1612

COA SYNTHESIS
1. pantetheine-phosphate adenylyltransferase, EC 2.7.7.3
   H+ + ATP + Pantetheine 4''-phosphate <=> Diphosphate + Dephospho-CoA  (chloroplast)
   Genes: slr0847

Amino Acid Metabolism
1. puta3, EC 1.5.1.12
   H2O + NAD+ + L-Glutamate 5-semialdehyde => 2 H+ + L-Glutamate + NADH  (chloroplast)
   Genes: sll1561

Carbon fixation
1. ribulose-1,5-bisphosphate carboxylase/oxygenase, EC 4.1.1.39
   Oxygen + D-Ribulose 1,5-bisphosphate + 30 Photorespiration pseudo-metabolite => 2-Phosphoglycolate + 3-Phospho-D-glycerate + 2 H+  (carboxysome)
   Genes: slr0009 and slr0012

Methionine and cysteine metabolism
1. serine O-acetyltransferase, irreversible, EC 2.3.1.30
   L-Serine + Acetyl-CoA => CoA + O-Acetyl-L-serine  (chloroplast)
   Genes: slr1348

Cofactor Metabolism
1. 2-succinyl-6-hydroxy-2,4-cyclohexadiene-1-carboxylate synthase, EC 4.2.99.20
   2-Succinyl-5-enolpyruvyl-6-hydroxy-3-cyclohexene-1-carboxylate => Pyruvate + (1R,6R)-6-Hydroxy-2-succinylcyclohexa-2,4-diene-1-carboxylate  (chloroplast)
   Genes: slr1916

Glycogen and sucrose metabolism
1. sucrose phosphate synthase, EC 2.4.1.14
   UDP-glucose + D-Fructose 6-phosphate => H+ + UDP + Sucrose 6''-phosphate  (chloroplast)
   Genes: sll0045
2. sucrose-phosphate phosphatase, EC 3.1.3.24
   H2O + Sucrose 6''-phosphate => Orthophosphate + Sucrose  (chloroplast)
   Genes: slr0953

Steroid biosynthesis
1. squalene mutase (cyclizing), EC 5.4.99.17
   Squalene => Diploptene  (chloroplast)
   Genes: slr2089
2. squalene mutase (cyclizing), EC 5.4.99.17
   H2O + Squalene => Diplopterol  (chloroplast)
   Genes: slr2089

Sterol Metabolism
1. Squalene synthase, EC 2.5.1.21
   H+ + NADPH + 2 trans,trans-Farnesyl diphosphate <=> NADP+ + 2 Diphosphate + Squalene  (chloroplast)
   Genes: sll0513

Butanoate metabolism
1. succinate-semialdehyde dehydrogenase (NADP) reversible, EC 1.2.1.16
   H2O + NADP+ + Succinate semialdehyde <=> 2 H+ + NADPH + Succinate  (chloroplast)
   Genes: slr0370

Vitamin B12 metabolism
1. threonine-phosphate decarboxylase, EC 4.1.1.81
   H+ + L-Threonine O-3-phosphate => CO2 + D-1-Aminopropan-2-ol O-phosphate  (chloroplast)
   Genes: sll1713

Thiamin Biosynthesis
1. thiazole synthesis from xylulose
   L-Cysteine + L-Tyrosine + Oxidized ferredoxin + 1-deoxy-D-xylulose => H2O + H+ + CO2 + Pyruvate + Ammonia + Reduced ferredoxin + 4-Hydroxy-benzyl alcohol + 4-Methyl-5-(2-hydroxyethyl)-thiazole  (chloroplast)
   Genes: slr0633 or ssr0102

Peptidoglycan Metabolism
1. UDP-N-acetylmuramoyl-L-alanyl-D-glutamyl-L-lysyl-D-alanyl-D-alanine synthetase (gamma-glutamate), EC 6.3.2.10
   ATP + D-Alanyl-D-alanine + Reduced ferredoxin + UDP-N-acetylmuramoyl-L-alanyl-gamma-D-glutamyl-L-lysine => ADP + Orthophosphate + Oxidized ferredoxin + UDP-N-acetylmuramoyl-L-alanyl-gamma-D-glutamyl-L-lysyl-D-alanyl-D-alanine  (chloroplast)
   Genes: slr1351

UREA CYCLE
1. urease, EC 3.5.1.5
   H2O + Urea => CO2 + 2 Ammonia  (chloroplast)
   Genes: slr1256 and sll0420 and sll1750 and sll1639 and slr1219 and slr1899 and sll0643

Transport, ABC system
1. Urea transport via ABC system (periplasm)
   H2O [chloroplast] + ATP [chloroplast] + urea_p__91__z__93__ [periplasm] => H+ [chloroplast] + ADP [chloroplast] + Orthophosphate [chloroplast] + Urea [chloroplast]
   Genes: slr0447 and slr1200 and slr1201 and sll0764 and sll0374